One subsystem of MegaModel for ASV00175 from 6 GCFs (ModelSEED/ProjectNotebooks), a genome-scale metabolic model of an organism or community that the file does not name: 7 reactions and 3 genes.
The model file names no subsystems; reactions are grouped by the subsystem or pathway that their identifiers have in BiGG, VMH, KEGG or MetaCyc, so a group may be only a fragment of its pathway.

1. 4-hydroxy-3-methylbut-2-enyl diphosphate reductase (NADP), reversible, EC 1.17.1.2
   1-hydroxy-2-methyl-2-(E)-butenyl 4-diphosphate + H+ + NADPH <=> Dimethylallyl diphosphate + H2O + NADP+  (cytosol)
   Genes: Kytococcus_sedentarius_262_KSED__.RAST.CDS.1380
   MetaNetX MNXR71767

2. 1-deoxy-D-xylulose reductoisomerase, reversible, EC 1.1.1.267
   1-deoxy-D-xylulose 5-phosphate + H+ + NADPH <=> 2-C-methyl-D-erythritol 4-phosphate + NADP+  (cytosol)
   Genes: Kytococcus_sedentarius_262_KSED__.RAST.CDS.478
   MetaNetX MNXR1818

3. isopentenyl-diphosphateNAD(P)+ oxidoreductase, EC 1.17.1.2
   1-hydroxy-2-methyl-2-(E)-butenyl 4-diphosphate + H+ + NADPH => H2O + Isopentenyl diphosphate + NADP+  (cytosol)
   Genes: Kytococcus_sedentarius_262_KSED__.RAST.CDS.1380
   MetaNetX MNXR57060

4. geranylgeranyltranstransferase, EC 2.5.1.81
   2-trans,6-trans,10-trans-geranylgeranyl diphosphate(3-) + Isopentenyl diphosphate => all-trans-Pentaprenyl diphosphate + Diphosphate  (cytosol)
   Genes: Kytococcus_sedentarius_262_KSED__.RAST.CDS.674
   MetaNetX MNXR71442

5. trans-pentaprenyltranstransferase, EC 2.5.1.90
   Isopentenyl diphosphate + all-trans-Pentaprenyl diphosphate => all-trans-Hexaprenyl diphosphate + Diphosphate  (cytosol)
   Genes: Kytococcus_sedentarius_262_KSED__.RAST.CDS.674
   MetaNetX MNXR74519

6. all-trans-Heptaprenyltransferase, EC 2.5.1.90
   all-trans-Heptaprenyl diphosphate + Isopentenyl diphosphate => all-trans-Octaprenyl diphosphate + Diphosphate  (cytosol)
   Genes: Kytococcus_sedentarius_262_KSED__.RAST.CDS.674
   MetaNetX MNXR74518

7. All-trans-Octaprenyltransferase
   Isopentenyl diphosphate + all-trans-Octaprenyl diphosphate => all-trans-Nonaprenyl diphosphate; solanesyl diphosphate + Diphosphate  (cytosol)
   Genes: Kytococcus_sedentarius_262_KSED__.RAST.CDS.674
   MetaNetX MNXR75035

Subsystem: Terpenoid backbone biosynthesis